Path2Models BMID000000142806: Phenylalanine metabolism
Organism: Sinorhizobium meliloti 2011
19 reactions and 33 genes.
The model assigns no subsystems; reactions are grouped by the KEGG pathway of their KEGG reaction, so a group may be only a fragment of its pathway. Arrows are two-way because the pipeline did not curate directions.

1. L-Phenylalanine:2-oxoglutarate aminotransferase, EC 2.6.1.1, 2.6.1.24, 2.6.1.42, 2.6.1.5, 2.6.1.57, 2.6.1.58, 2.6.1.60, 2.6.1.7, 2.6.1.9
   2-oxoglutarate + L-phenylalanine <=> keto-phenylpyruvate + L-glutamate  (intracellular)
   Genes: SM2011_c00387 or SM2011_a0387 or SM2011_c00710 or SM2011_c02393 or SM2011_c03885 or SM2011_c01578 or SM2011_c04386
   KEGG R00694

2. Phenylpyruvate:oxygen oxidoreductase (hydroxylating,decarboxylating), EC 1.13.11.27
   CO(2) + (2-hydroxyphenyl)acetate <=> keto-phenylpyruvate + dioxygen  (intracellular)
   Genes: SM2011_b20581 or SM2011_c03211
   KEGG R01372

3. trans-cinnamate,NADH:oxygen oxidoreductase (2,3-hydroxylating), EC 1.14.12.19
   H(+) + NADH(2-) + dioxygen + (2E)-3-phenylprop-2-enoate <=> (2E)-3-(cis-5,6-dihydroxycyclohexa-1,3-dien-1-yl)prop-2-enoate + NAD(+)  (intracellular)
   Genes: SM2011_a2053 or SM2011_b20819 or SM2011_c01993
   KEGG R06783

4. 3-phenylpropanoate,NADH:oxygen oxidoreductase (2,3-hydroxylating), EC 1.14.12.19
   H(+) + NADH(2-) + 3-phenylpropionate + dioxygen <=> 3-(cis-5,6-dihydroxycyclohexa-1,3-dienyl)propanoate + NAD(+)  (intracellular)
   Genes: SM2011_a2053 or SM2011_b20819 or SM2011_c01993
   KEGG R06782

5. (S)-3-hydroxyacyl-CoA:NAD+ oxidoreductase, EC 1.1.1.157, 1.1.1.35
   H(+) + NADH(2-) + 3-oxoadipyl-CoA(5-) <=> 3-hydroxyadipyl-CoA + NAD(+)  (intracellular)
   Genes: SM2011_c00727 or SM2011_c02227
   KEGG R06941

6. (3S)-3-hydroxyacyl-CoA hydro-lyase, EC 4.2.1.17
   H2O + 2,3-didehydroadipoyl-CoA <=> 3-hydroxyadipyl-CoA  (intracellular)
   Genes: SM2011_b20752 or SM2011_c01153 or SM2011_c02227
   KEGG R06942

7. L-phenylalanine:NAD+ oxidoreductase (deaminating), EC 1.4.1.20, 1.4.1.9
   H2O + NAD(+) + L-phenylalanine <=> H(+) + NADH(2-) + NH4(+) + keto-phenylpyruvate  (intracellular)
   Genes: SM2011_a0387 or SM2011_c00387 or SM2011_c00710 or SM2011_c01578 or SM2011_c02393 or SM2011_c03885 or SM2011_c04386
   KEGG R00688

8. D-phenylalanine:acceptor oxidoreductase (deaminating), EC 1.4.99.1
   H2O + D-phenylalanine zwitterion + an oxidized electron acceptor <=> NH4(+) + keto-phenylpyruvate + AH2  (intracellular)
   Genes: SM2011_b20267 or SM2011_c00797 or SM2011_c03265
   KEGG R01374

9. 2-phenylacetamide amidohydrolase, EC 3.5.1.4
   H(+) + H2O + 2-phenylacetamide <=> H(+) + NH4(+) + phenylacetate  (intracellular)
   Genes: SM2011_a2363
   KEGG R02540

10. L-Phenylalanine:oxygen oxidoreductase (deaminating), EC 1.4.3.2
   H2O + dioxygen + L-phenylalanine <=> NH4(+) + keto-phenylpyruvate + hydrogen peroxide  (intracellular)
   Genes: SM2011_a0387 or SM2011_c00387 or SM2011_c00710 or SM2011_c01578 or SM2011_c02393 or SM2011_c03885 or SM2011_c04386
   KEGG R00689

11. D-Phenylalanine:2-oxoglutarate aminotransferase, EC 2.6.1.21
   2-oxoglutarate + D-phenylalanine zwitterion <=> keto-phenylpyruvate + D-glutamate  (intracellular)
   Genes: SM2011_a0093 or SM2011_c01047
   KEGG R01582

12. L-phenylalanine:pyruvate aminotransferase, EC 2.6.1.58
   pyruvate + L-phenylalanine <=> keto-phenylpyruvate + L-alanine zwitterion  (intracellular)
   Genes: SM2011_a0387 or SM2011_c00387 or SM2011_c00710 or SM2011_c01578 or SM2011_c02393 or SM2011_c03885 or SM2011_c04386
   KEGG R00692

13. L-Phenylalanine:oxygen 2-oxidoreductase (decarboxylating), EC 1.11.1.21, 1.11.1.7
   dioxygen + L-phenylalanine <=> CO(2) + 2-phenylacetamide  (intracellular)
   Genes: SM2011_a2379
   KEGG R00698

14. phenylacetyl-CoA:oxygen oxidoreductase (1,2-epoxidizing), EC 1.14.13.149
   H2O + 2-(1,2-epoxy-1,2-dihydrophenyl)acetyl-CoA + NADP(+) <=> H(+) + dioxygen + phenylacetyl-CoA(4-) + NADPH  (intracellular)
   Genes: SM2011_b21636 or SM2011_b21637 or SM2011_b21638 or SM2011_b21639 or SM2011_b21640
   KEGG R09838

15. N-Benzoylglycine amidohydrolase, EC 3.5.1.32
   benzoate + glycine <=> N-benzoylglycine + H2O  (intracellular)
   Genes: SM2011_b21279 or SM2011_c00682 or SM2011_c02256
   KEGG R01424

16. 2-(1,2-epoxy-1,2-dihydrophenyl)acetyl-CoA isomerase, EC 5.3.3.18
   oxepin-CoA <=> 2-(1,2-epoxy-1,2-dihydrophenyl)acetyl-CoA  (intracellular)
   Genes: SM2011_b21633
   KEGG R09837

17. 2-oxepin-2(3H)-ylideneacetyl-CoA hydrolyase, EC 3.7.1.16
   H2O + oxepin-CoA <=> 3-oxo-5,6-dehydrosuberyl-CoA semialdehyde  (intracellular)
   Genes: SM2011_b21635
   KEGG R09836

18. 3-oxo-5,6-dehydrosuberyl-CoA semialdehyde:NADP+ oxidoreductase, EC 1.17.1.7
   H2O + 3-oxo-5,6-dehydrosuberyl-CoA semialdehyde + NADP(+) <=> 2 H(+) + 3-oxo-5,6-dehydrosuberyl-CoA + NADPH  (intracellular)
   Genes: SM2011_b21635
   KEGG R09820

19. R09839
   CoA + 3-oxo-5,6-dehydrosuberyl-CoA <=> acetyl-CoA(4-) + 2,3-didehydroadipoyl-CoA  (intracellular)
   Genes: SM2011_b21633
   KEGG R09839